# Biosynthesis of secondary metabolites - Yersinia pestis CO92 (biovar Orientalis) (part 1 of 3)
KEGG pathway ype01110
Organism: Yersinia pestis CO92 (biovar Orientalis) (Prokaryotes > Bacteria > Enterobacteria > Yersinia)
The steps and any description are KEGG's general ones. This genome's genes are matched to them by orthology.
Class: Pathway map

Heme biosynthesis, plants and bacteria, glutamate => heme (module M00121, complete in this genome):
(1) L-Glutamate <=> L-Glutamyl-tRNA(Glu). tRNA(Glu) + L-Glutamate + ATP <=> L-Glutamyl-tRNA(Glu) + Diphosphate + AMP (R05578, EC 6.1.1.17). Catalysed by glutamyl-tRNA synthetase: gltX (YPO2984).
(2) L-Glutamyl-tRNA(Glu) <=> (S)-4-Amino-5-oxopentanoate. L-Glutamyl-tRNA(Glu) + NADPH + H+ <=> (S)-4-Amino-5-oxopentanoate + tRNA(Glu) + NADP+ (R04109, EC 1.2.1.70). Catalysed by glutamyl-tRNA reductase: hemA (YPO2016).
(3) (S)-4-Amino-5-oxopentanoate <=> 5-Aminolevulinate. 5-Aminolevulinate <=> (S)-4-Amino-5-oxopentanoate (R02272, EC 5.4.3.8). Catalysed by glutamate-1-semialdehyde 2,1-aminomutase: gsa (YPO3389).
(4) 5-Aminolevulinate <=> Porphobilinogen. 2 5-Aminolevulinate <=> Porphobilinogen + 2 H2O (R00036, EC 4.2.1.24). Catalysed by porphobilinogen synthase: hemB (YPO3771).
(5) Porphobilinogen <=> Hydroxymethylbilane. 4 Porphobilinogen + H2O <=> Hydroxymethylbilane + 4 Ammonia (R00084, EC 2.5.1.61). Catalysed by hydroxymethylbilane synthase: hemC (YPO3849).
(6) Hydroxymethylbilane <=> Uroporphyrinogen III. Hydroxymethylbilane <=> Uroporphyrinogen III + H2O (R03165, EC 4.2.1.75). Catalysed by uroporphyrinogen-III synthase: hemD (YPO3850).
(7) Uroporphyrinogen III <=> Coproporphyrinogen III. Uroporphyrinogen III <=> Coproporphyrinogen III + 4 CO2 (R03197, EC 4.1.1.37). Catalysed by uroporphyrinogen decarboxylase: hemE (YPO3734).
(8) Coproporphyrinogen III <=> Protoporphyrinogen IX. Coproporphyrinogen III + Oxygen <=> Protoporphyrinogen IX + 2 CO2 + 2 H2O (R03220, EC 1.3.3.3). Catalysed by coproporphyrinogen III oxidase: hemF (YPO3032). Alternatively: Coproporphyrinogen III + 2 S-Adenosyl-L-methionine <=> Protoporphyrinogen IX + 2 CO2 + 2 L-Methionine + 2 5'-Deoxyadenosine (R06895, EC 1.3.98.3). Catalysed by oxygen-independent coproporphyrinogen III oxidase: hemN (YPO0021).
(9) Protoporphyrinogen IX <=> Protoporphyrin. Protoporphyrinogen IX + 3 Quinone <=> Protoporphyrin + 3 Hydroquinone (R09489, EC 1.3.5.3). Catalysed by menaquinone-dependent protoporphyrinogen oxidase: hemG (YPO3761).
(10) Protoporphyrin <=> Heme. Protoporphyrin + Fe2+ <=> Heme + 2 H+ (R00310, EC 4.98.1.1). Catalysed by protoporphyrin/coproporphyrin ferrochelatase: hemH (YPO3117).

Valine/isoleucine biosynthesis, pyruvate => valine / 2-oxobutanoate => isoleucine (module M00019, complete in this genome):
(1) Pyruvate <=> (S)-2-Acetolactate. (S)-2-Acetolactate + CO2 <=> 2 Pyruvate (R00226, EC 2.2.1.6). Catalysed by acetolactate synthase I/II/III large subunit: ilvI (YPO0539), ilvB (YPO2293), ilvG (YPO3901); acetolactate synthase I/III small subunit: ilvH (YPO0540), ilvN (YPO2294); acetolactate synthase II small subunit: ilvM (YPO3900).
(2) (S)-2-Acetolactate <=> 3-Hydroxy-3-methyl-2-oxobutanoic acid (R05071, EC 1.1.1.86). Catalysed by ketol-acid reductoisomerase: ilvC (YPO3888).
(3) 3-Hydroxy-3-methyl-2-oxobutanoic acid <=> (R)-2,3-Dihydroxy-3-methylbutanoate. (R)-2,3-Dihydroxy-3-methylbutanoate + NADP+ <=> 3-Hydroxy-3-methyl-2-oxobutanoic acid + NADPH + H+ (R04440, EC 1.1.1.86). Catalysed by ketol-acid reductoisomerase: ilvC.
- Alternative to steps 2-3: (S)-2-Acetolactate => (R)-2,3-Dihydroxy-3-methylbutanoate. (R)-2,3-Dihydroxy-3-methylbutanoate + NADP+ <=> (S)-2-Acetolactate + NADPH + H+ (R04439, EC 1.1.1.86). Catalysed by ketol-acid reductoisomerase: ilvC.
(4) (R)-2,3-Dihydroxy-3-methylbutanoate <=> 3-Methyl-2-oxobutanoic acid. (R)-2,3-Dihydroxy-3-methylbutanoate <=> 3-Methyl-2-oxobutanoic acid + H2O (R04441, EC 4.2.1.9). Catalysed by dihydroxy-acid dehydratase: ilvD (YPO3897).
(5) 3-Methyl-2-oxobutanoic acid <=> L-Valine. L-Valine + 2-Oxoglutarate <=> 3-Methyl-2-oxobutanoic acid + L-Glutamate (R01214, EC 2.6.1.42). Catalysed by branched-chain amino acid aminotransferase: ilvE (YPO3899).
(6) New starting compound: 2-Oxobutanoate <=> (S)-2-Aceto-2-hydroxybutanoate. Pyruvate + 2-Oxobutanoate <=> (S)-2-Aceto-2-hydroxybutanoate + CO2 (R08648, EC 2.2.1.6). Catalysed by acetolactate synthase I/II/III large subunit: ilvI, ilvB, ilvG; acetolactate synthase I/III small subunit: ilvH, ilvN; acetolactate synthase II small subunit: ilvM.
(7) (S)-2-Aceto-2-hydroxybutanoate <=> (R)-3-Hydroxy-3-methyl-2-oxopentanoate (R05069, EC 1.1.1.86). Catalysed by ketol-acid reductoisomerase: ilvC.
(8) (R)-3-Hydroxy-3-methyl-2-oxopentanoate <=> (R)-2,3-Dihydroxy-3-methylpentanoate. (R)-2,3-Dihydroxy-3-methylpentanoate + NADP+ <=> (R)-3-Hydroxy-3-methyl-2-oxopentanoate + NADPH + H+ (R05068, EC 1.1.1.86). Catalysed by ketol-acid reductoisomerase: ilvC.
(9) (R)-2,3-Dihydroxy-3-methylpentanoate <=> (S)-3-Methyl-2-oxopentanoic acid. (R)-2,3-Dihydroxy-3-methylpentanoate <=> (S)-3-Methyl-2-oxopentanoic acid + H2O (R05070, EC 4.2.1.9). Catalysed by dihydroxy-acid dehydratase: ilvD.
(10) (S)-3-Methyl-2-oxopentanoic acid <=> L-Isoleucine. L-Isoleucine + 2-Oxoglutarate <=> (S)-3-Methyl-2-oxopentanoic acid + L-Glutamate (R02199, EC 2.6.1.42). Catalysed by branched-chain amino acid aminotransferase: ilvE.

Histidine biosynthesis, PRPP => histidine (module M00026, complete in this genome):
(1) 5-Phospho-alpha-D-ribose 1-diphosphate <=> 1-(5-Phospho-D-ribosyl)-ATP. 1-(5-Phospho-D-ribosyl)-ATP + Diphosphate <=> ATP + 5-Phospho-alpha-D-ribose 1-diphosphate (R01071, EC 2.4.2.17). Catalysed by ATP phosphoribosyltransferase: hisG (YPO1549).
(2) 1-(5-Phospho-D-ribosyl)-ATP <=> Phosphoribosyl-AMP. 1-(5-Phospho-D-ribosyl)-ATP + H2O <=> Phosphoribosyl-AMP + Diphosphate (R04035, EC 3.6.1.31). Catalysed by phosphoribosyl-AMP cyclohydrolase / phosphoribosyl-ATP pyrophosphohydrolase: hisI (YPO1542).
(3) Phosphoribosyl-AMP <=> 5-(5-Phospho-D-ribosylaminoformimino)-1-(5-phosphoribosyl)-imidazole-4-carboxamide. Phosphoribosyl-AMP + H2O <=> 5-(5-Phospho-D-ribosylaminoformimino)-1-(5-phosphoribosyl)-imidazole-4-carboxamide (R04037, EC 3.5.4.19). Catalysed by phosphoribosyl-AMP cyclohydrolase / phosphoribosyl-ATP pyrophosphohydrolase: hisI.
(4) 5-(5-Phospho-D-ribosylaminoformimino)-1-(5-phosphoribosyl)-imidazole-4-carboxamide <=> N-(5'-Phospho-D-1'-ribulosylformimino)-5-amino-1-(5''-phospho-D-ribosyl)-4-imidazolecarboxamide (R04640, EC 5.3.1.16). Catalysed by phosphoribosylformimino-5-aminoimidazole carboxamide ribotide isomerase: hisA (YPO1544).
(5) N-(5'-Phospho-D-1'-ribulosylformimino)-5-amino-1-(5''-phospho-D-ribosyl)-4-imidazolecarboxamide <=> D-erythro-1-(Imidazol-4-yl)glycerol 3-phosphate. N-(5'-Phospho-D-1'-ribulosylformimino)-5-amino-1-(5''-phospho-D-ribosyl)-4-imidazolecarboxamide + L-Glutamine <=> D-erythro-1-(Imidazol-4-yl)glycerol 3-phosphate + 1-(5'-Phosphoribosyl)-5-amino-4-imidazolecarboxamide + L-Glutamate (R04558, EC 4.3.2.10). Catalysed by imidazole glycerol-phosphate synthase subunit HisF: hisF (YPO1543); imidazole glycerol-phosphate synthase subunit HisH: hisH (YPO1545).
(6) D-erythro-1-(Imidazol-4-yl)glycerol 3-phosphate <=> 3-(Imidazol-4-yl)-2-oxopropyl phosphate. D-erythro-1-(Imidazol-4-yl)glycerol 3-phosphate <=> 3-(Imidazol-4-yl)-2-oxopropyl phosphate + H2O (R03457, EC 4.2.1.19). Catalysed by imidazoleglycerol-phosphate dehydratase / histidinol-phosphatase: hisB (YPO1546).
(7) 3-(Imidazol-4-yl)-2-oxopropyl phosphate <=> L-Histidinol phosphate. L-Histidinol phosphate + 2-Oxoglutarate <=> 3-(Imidazol-4-yl)-2-oxopropyl phosphate + L-Glutamate (R03243, EC 2.6.1.9). Catalysed by histidinol-phosphate aminotransferase: hisC (YPO1547).
(8) L-Histidinol phosphate <=> L-Histidinol. L-Histidinol phosphate + H2O <=> L-Histidinol + Orthophosphate (R03013, EC 3.1.3.15). Catalysed by imidazoleglycerol-phosphate dehydratase / histidinol-phosphatase: hisB.
(9) L-Histidinol <=> L-Histidinal. L-Histidinol + NAD+ <=> L-Histidinal + NADH + H+ (R03012, EC 1.1.1.23). Catalysed by histidinol dehydrogenase: hisD (YPO1548).
(10) L-Histidinal <=> L-Histidine. L-Histidinal + H2O + NAD+ <=> L-Histidine + NADH + H+ (R01163, EC 1.1.1.23). Catalysed by histidinol dehydrogenase: hisD.

Riboflavin biosynthesis, plants and bacteria, GTP => riboflavin/FMN/FAD (module M00125, complete in this genome):
(1) GTP <=> 2,5-Diamino-6-(5-phospho-D-ribosylamino)pyrimidin-4(3H)-one. GTP + 4 H2O <=> Formate + 2,5-Diamino-6-(5-phospho-D-ribosylamino)pyrimidin-4(3H)-one + 2 Orthophosphate (R00425, EC 3.5.4.25). Catalysed by GTP cyclohydrolase II: ribA (YPO2222).
(2) 2,5-Diamino-6-(5-phospho-D-ribosylamino)pyrimidin-4(3H)-one <=> 5-Amino-6-(5'-phosphoribosylamino)uracil. 2,5-Diamino-6-(5-phospho-D-ribosylamino)pyrimidin-4(3H)-one + H2O <=> 5-Amino-6-(5'-phosphoribosylamino)uracil + Ammonia (R03459, EC 3.5.4.26). Catalysed by diaminohydroxyphosphoribosylaminopyrimidine deaminase / 5-amino-6-(5-phosphoribosylamino)uracil reductase: ribD (YPO3183).
(3) 5-Amino-6-(5'-phosphoribosylamino)uracil <=> 5-Amino-6-(5'-phospho-D-ribitylamino)uracil. 5-Amino-6-(5'-phospho-D-ribitylamino)uracil + NADP+ <=> 5-Amino-6-(5'-phosphoribosylamino)uracil + NADPH + H+ (R03458, EC 1.1.1.193). Catalysed by diaminohydroxyphosphoribosylaminopyrimidine deaminase / 5-amino-6-(5-phosphoribosylamino)uracil reductase: ribD.
(4) 5-Amino-6-(5'-phospho-D-ribitylamino)uracil <=> 5-Amino-6-(1-D-ribitylamino)uracil. 5-Amino-6-(5'-phospho-D-ribitylamino)uracil + H2O <=> 5-Amino-6-(1-D-ribitylamino)uracil + Orthophosphate (R07280, EC 3.1.3.104). Catalysed by FMN hydrolase / 5-amino-6-(5-phospho-D-ribitylamino)uracil phosphatase: YPO3842.
(5) New starting compound: D-Ribulose 5-phosphate <=> L-3,4-Dihydroxybutan-2-one 4-phosphate. D-Ribulose 5-phosphate <=> L-3,4-Dihydroxybutan-2-one 4-phosphate + Formate (R07281, EC 4.1.99.12). Catalysed by 3,4-dihydroxy 2-butanone 4-phosphate synthase: htrP (YPO0658).
(6) 5-Amino-6-(1-D-ribitylamino)uracil + L-3,4-Dihydroxybutan-2-one 4-phosphate <=> 6,7-Dimethyl-8-(D-ribityl)lumazine. 5-Amino-6-(1-D-ribitylamino)uracil + L-3,4-Dihydroxybutan-2-one 4-phosphate <=> 6,7-Dimethyl-8-(D-ribityl)lumazine + 2 H2O + Orthophosphate (R04457, EC 2.5.1.78). Catalysed by 6,7-dimethyl-8-ribityllumazine synthase: ribE (YPO3182).
(7) 6,7-Dimethyl-8-(D-ribityl)lumazine <=> Riboflavin. 2 6,7-Dimethyl-8-(D-ribityl)lumazine <=> Riboflavin + 5-Amino-6-(1-D-ribitylamino)uracil (R00066, EC 2.5.1.9). Catalysed by riboflavin synthase: ribC (YPO2391).
(8) Riboflavin <=> FMN. ATP + Riboflavin <=> ADP + FMN (R00549, EC 2.7.1.26). Catalysed by riboflavin kinase / FMN adenylyltransferase: b0025 (YPO0474).
(9) FMN <=> FAD. ATP + FMN <=> Diphosphate + FAD (R00161, EC 2.7.7.2). Catalysed by riboflavin kinase / FMN adenylyltransferase: b0025.

Menaquinone biosynthesis, chorismate (+ polyprenyl-PP) => menaquinol (module M00116, complete in this genome):
(1) Chorismate <=> Isochorismate (R01717, EC 5.4.4.2). Catalysed by menaquinone-specific isochorismate synthase: menF (YPO2528).
(2) Isochorismate <=> 2-Succinyl-5-enolpyruvyl-6-hydroxy-3-cyclohexene-1-carboxylate. Isochorismate + 2-Oxoglutarate <=> 2-Succinyl-5-enolpyruvyl-6-hydroxy-3-cyclohexene-1-carboxylate + CO2 (R08165, EC 2.2.1.9). Catalysed by 2-succinyl-5-enolpyruvyl-6-hydroxy-3-cyclohexene-1-carboxylate synthase: menD (YPO2527).
(3) 2-Succinyl-5-enolpyruvyl-6-hydroxy-3-cyclohexene-1-carboxylate <=> (1R,6R)-6-Hydroxy-2-succinylcyclohexa-2,4-diene-1-carboxylate. 2-Succinyl-5-enolpyruvyl-6-hydroxy-3-cyclohexene-1-carboxylate <=> (1R,6R)-6-Hydroxy-2-succinylcyclohexa-2,4-diene-1-carboxylate + Pyruvate (R08166, EC 4.2.99.20). Catalysed by 2-succinyl-6-hydroxy-2,4-cyclohexadiene-1-carboxylate synthase: YPO2526.
(4) (1R,6R)-6-Hydroxy-2-succinylcyclohexa-2,4-diene-1-carboxylate <=> 2-Succinylbenzoate. 2-Succinylbenzoate + H2O <=> (1R,6R)-6-Hydroxy-2-succinylcyclohexa-2,4-diene-1-carboxylate (R04031, EC 4.2.1.113). Catalysed by o-succinylbenzoate synthase: menC (YPO2524).
(5) 2-Succinylbenzoate <=> 2-Succinylbenzoyl-CoA. ATP + 2-Succinylbenzoate + CoA <=> AMP + Diphosphate + 2-Succinylbenzoyl-CoA (R04030, EC 6.2.1.26). Catalysed by o-succinylbenzoate---CoA ligase: menE (YPO2523).
(6) 2-Succinylbenzoyl-CoA <=> 1,4-Dihydroxy-2-naphthoyl-CoA. 2-Succinylbenzoyl-CoA <=> 1,4-Dihydroxy-2-naphthoyl-CoA + H2O (R07263, EC 4.1.3.36). Catalysed by naphthoate synthase: menB (YPO2525).
(7) 1,4-Dihydroxy-2-naphthoyl-CoA <=> 1,4-Dihydroxy-2-naphthoate. 1,4-Dihydroxy-2-naphthoyl-CoA + H2O <=> 1,4-Dihydroxy-2-naphthoate + CoA (R07262, EC 3.1.2.28). Catalysed by 1,4-dihydroxy-2-naphthoyl-CoA hydrolase: YPO2406.
(8) 1,4-Dihydroxy-2-naphthoate + all-trans-Polyprenyl diphosphate <=> Demethylmenaquinol. all-trans-Polyprenyl diphosphate + 1,4-Dihydroxy-2-naphthoate <=> Demethylmenaquinol + Diphosphate + CO2 (R10757, EC 2.5.1.74). Catalysed by 1,4-dihydroxy-2-naphthoate polyprenyltransferase: menA (YPO0104).
(9) Demethylmenaquinol <=> Menaquinol. Demethylmenaquinol + S-Adenosyl-L-methionine <=> Menaquinol + S-Adenosyl-L-homocysteine (R09736, EC 2.1.1.163). Catalysed by demethylmenaquinone methyltransferase / 2-methoxy-6-polyprenyl-1,4-benzoquinol methylase: ubiE (YPO3781).

Ubiquinone biosynthesis, prokaryotes, chorismate (+ polyprenyl-PP) => ubiquinol (module M00117, complete in this genome):
(1) Chorismate <=> 4-Hydroxybenzoate. 4-Hydroxybenzoate + Pyruvate <=> Chorismate (R01302, EC 4.1.3.40). Catalysed by chorismate lyase: ubiC (YPO0310).
(2) 4-Hydroxybenzoate + all-trans-Polyprenyl diphosphate <=> 4-Hydroxy-3-polyprenylbenzoate. all-trans-Polyprenyl diphosphate + 4-Hydroxybenzoate <=> 4-Hydroxy-3-polyprenylbenzoate + Diphosphate (R05000, EC 2.5.1.39). Catalysed by 4-hydroxybenzoate polyprenyltransferase: b4040 (YPO0311).
(3) 4-Hydroxy-3-polyprenylbenzoate <=> 2-Polyprenylphenol. 2-Polyprenylphenol + CO2 <=> 4-Hydroxy-3-polyprenylbenzoate (R04985, EC 4.1.1.98). Catalysed by 4-hydroxy-3-polyprenylbenzoate decarboxylase: YPO3769; flavin prenyltransferase: ubiX (YPO2773).
(4) 2-Polyprenylphenol <=> 2-Polyprenyl-6-hydroxyphenol. 2-Polyprenylphenol + NADPH + H+ + Oxygen <=> 2-Polyprenyl-6-hydroxyphenol + NADP+ + H2O (R08768, EC 1.14.13.240). Catalysed by 2-polyprenylphenol 6-hydroxylase: visC (YPO0908).
(5) 2-Polyprenyl-6-hydroxyphenol <=> 2-Polyprenyl-6-methoxyphenol. 2-Polyprenyl-6-hydroxyphenol + S-Adenosyl-L-methionine <=> 2-Polyprenyl-6-methoxyphenol + S-Adenosyl-L-homocysteine (R08769, EC 2.1.1.222). Catalysed by 2-polyprenyl-6-hydroxyphenyl methylase / 3-demethylubiquinone-9 3-methyltransferase: pufX (YPO1215).
(6) 2-Polyprenyl-6-methoxyphenol <=> 2-Methoxy-6-all-trans-polyprenyl-1,4-benzoquinol. 2-Polyprenyl-6-methoxyphenol + Oxygen <=> 2-Methoxy-6-all-trans-polyprenyl-1,4-benzoquinol + H2O (R12658, EC 1.14.13.-). Catalysed by 2-octaprenyl-6-methoxyphenol hydroxylase: ubiH (YPO0909).
(7) 2-Methoxy-6-all-trans-polyprenyl-1,4-benzoquinol <=> 5-Methoxy-2-methyl-3-(all-trans-polyprenyl)benzene-1,4-diol. S-Adenosyl-L-methionine + 2-Methoxy-6-all-trans-polyprenyl-1,4-benzoquinol <=> S-Adenosyl-L-homocysteine + 5-Methoxy-2-methyl-3-(all-trans-polyprenyl)benzene-1,4-diol (R09737, EC 2.1.1.201). Catalysed by demethylmenaquinone methyltransferase / 2-methoxy-6-polyprenyl-1,4-benzoquinol methylase: ubiE.
(8) 5-Methoxy-2-methyl-3-(all-trans-polyprenyl)benzene-1,4-diol <=> 3-Demethylubiquinol. 5-Methoxy-2-methyl-3-(all-trans-polyprenyl)benzene-1,4-diol + Reduced acceptor + Oxygen <=> 3-Demethylubiquinol + Acceptor + H2O (R12067, EC 1.14.99.60). Catalysed by 3-demethoxyubiquinol 3-hydroxylase: ubiF (YPO2621).
(9) 3-Demethylubiquinol <=> Ubiquinol. S-Adenosyl-L-methionine + 3-Demethylubiquinol <=> S-Adenosyl-L-homocysteine + Ubiquinol (R12657, EC 2.1.1.64). Catalysed by 2-polyprenyl-6-hydroxyphenyl methylase / 3-demethylubiquinone-9 3-methyltransferase: pufX.

Siroheme biosynthesis, glutamyl-tRNA => siroheme (module M00846, complete in this genome):
(1) L-Glutamyl-tRNA(Glu) <=> (S)-4-Amino-5-oxopentanoate. Reaction R04109 (hemA), as in step 2 of module M00121.
(2) (S)-4-Amino-5-oxopentanoate <=> 5-Aminolevulinate. Reaction R02272 (gsa), as in step 3 of module M00121.
(3) 5-Aminolevulinate <=> Porphobilinogen. Reaction R00036 (hemB), as in step 4 of module M00121.
(4) Porphobilinogen <=> Hydroxymethylbilane. Reaction R00084 (hemC), as in step 5 of module M00121.
(5) Hydroxymethylbilane <=> Uroporphyrinogen III. Reaction R03165 (hemD), as in step 6 of module M00121.
(6) Uroporphyrinogen III <=> Precorrin 2. 2 S-Adenosyl-L-methionine + Uroporphyrinogen III <=> 2 S-Adenosyl-L-homocysteine + Precorrin 2 (R03194, EC 2.1.1.107). Catalysed by uroporphyrin-III C-methyltransferase / precorrin-2 dehydrogenase / sirohydrochlorin ferrochelatase: cysG (YPO0158), cysG (YPO3367); uroporphyrin-III C-methyltransferase: hemX (YPO3851).
(7) Precorrin 2 <=> Sirohydrochlorin. Precorrin 2 + NAD+ <=> Sirohydrochlorin + NADH + H+ (R03947, EC 1.3.1.76). Catalysed by uroporphyrin-III C-methyltransferase / precorrin-2 dehydrogenase / sirohydrochlorin ferrochelatase: cysG.
(8) Sirohydrochlorin <=> Siroheme. Siroheme + 2 H+ <=> Fe2+ + Sirohydrochlorin (R02864, EC 4.99.1.4). Catalysed by uroporphyrin-III C-methyltransferase / precorrin-2 dehydrogenase / sirohydrochlorin ferrochelatase: cysG.

Ubiquinone biosynthesis, O2-independent, prokaryotes, chorismate (+ polyprenyl-PP) => ubiquinol (module M00989, complete in this genome):
(1) Chorismate <=> 4-Hydroxybenzoate. Reaction R01302 (ubiC), as in step 1 of module M00117.
(2) 4-Hydroxybenzoate + all-trans-Polyprenyl diphosphate <=> 4-Hydroxy-3-polyprenylbenzoate. Reaction R05000 (b4040), as in step 2 of module M00117.
(3) 4-Hydroxy-3-polyprenylbenzoate <=> 2-Polyprenylphenol. Reaction R04985 (YPO3769, ubiX), as in step 3 of module M00117.
(4) 2-Polyprenylphenol <=> 2-Polyprenyl-6-hydroxyphenol. 2-Polyprenylphenol + Prephenate + Acceptor <=> 2-Polyprenyl-6-hydroxyphenol + Phenylpyruvate + CO2 + Reduced acceptor (R13439, EC 1.97.1.15). Catalysed by 2-(all-trans-polyprenyl)phenol 6-hydroxylase (prephenate) UbiU: YPO3479; 2-(all-trans-polyprenyl)phenol 6-hydroxylase (prephenate) UbiV: YPO3480.
(5) 2-Polyprenyl-6-hydroxyphenol <=> 2-Polyprenyl-6-methoxyphenol. Reaction R08769 (pufX), as in step 5 of module M00117.
(6) 2-Polyprenyl-6-methoxyphenol <=> 2-Methoxy-6-all-trans-polyprenyl-1,4-benzoquinol. 2-Polyprenyl-6-methoxyphenol + Prephenate + Acceptor <=> 2-Methoxy-6-all-trans-polyprenyl-1,4-benzoquinol + Phenylpyruvate + CO2 + Reduced acceptor (R13440, EC 1.97.1.15). Catalysed by 2-(all-trans-polyprenyl)phenol 6-hydroxylase (prephenate) UbiU: YPO3479; 2-(all-trans-polyprenyl)phenol 6-hydroxylase (prephenate) UbiV: YPO3480.
(7) 2-Methoxy-6-all-trans-polyprenyl-1,4-benzoquinol <=> 5-Methoxy-2-methyl-3-(all-trans-polyprenyl)benzene-1,4-diol. Reaction R09737 (ubiE), as in step 7 of module M00117.
(8) 5-Methoxy-2-methyl-3-(all-trans-polyprenyl)benzene-1,4-diol <=> 3-Demethylubiquinol. 5-Methoxy-2-methyl-3-(all-trans-polyprenyl)benzene-1,4-diol + Prephenate + Acceptor <=> 3-Demethylubiquinol + Phenylpyruvate + CO2 + Reduced acceptor (R13441, EC 1.97.1.15). Catalysed by 2-(all-trans-polyprenyl)phenol 6-hydroxylase (prephenate) UbiU: YPO3479; 2-(all-trans-polyprenyl)phenol 6-hydroxylase (prephenate) UbiV: YPO3480.
(9) 3-Demethylubiquinol <=> Ubiquinol. Reaction R12657 (pufX), as in step 9 of module M00117.

Shikimate pathway, phosphoenolpyruvate + erythrose-4P => chorismate (module M00022, complete in this genome):
(1) Phosphoenolpyruvate + D-Erythrose 4-phosphate <=> 2-Dehydro-3-deoxy-D-arabino-heptonate 7-phosphate. Phosphoenolpyruvate + D-Erythrose 4-phosphate + H2O <=> 2-Dehydro-3-deoxy-D-arabino-heptonate 7-phosphate + Orthophosphate (R01826, EC 2.5.1.54). Catalysed by 3-deoxy-7-phosphoheptulonate synthase: aroH (YPO2411), aroF (YPO3286).
(2) 2-Dehydro-3-deoxy-D-arabino-heptonate 7-phosphate <=> 3-Dehydroquinate. 2-Dehydro-3-deoxy-D-arabino-heptonate 7-phosphate <=> 3-Dehydroquinate + Orthophosphate (R03083, EC 4.2.3.4). Catalysed by 3-dehydroquinate synthase: aroB (YPO0152).
(3) 3-Dehydroquinate <=> 3-Dehydroshikimate. 3-Dehydroquinate <=> 3-Dehydroshikimate + H2O (R03084, EC 4.2.1.10). Catalysed by 3-dehydroquinate dehydratase II: aroQ (YPO3660).
(4) 3-Dehydroshikimate <=> Shikimate. Shikimate + NADP+ <=> 3-Dehydroshikimate + NADPH + H+ (R02413, EC 1.1.1.25). Catalysed by shikimate dehydrogenase: aroE (YPO0246), YPO1610.
(5) Shikimate <=> Shikimate 3-phosphate. ATP + Shikimate <=> ADP + Shikimate 3-phosphate (R02412, EC 2.7.1.71). Catalysed by shikimate kinase: aroK (YPO0151), aroL (YPO3215).
(6) Shikimate 3-phosphate <=> 5-O-(1-Carboxyvinyl)-3-phosphoshikimate. Phosphoenolpyruvate + Shikimate 3-phosphate <=> Orthophosphate + 5-O-(1-Carboxyvinyl)-3-phosphoshikimate (R03460, EC 2.5.1.19). Catalysed by 3-phosphoshikimate 1-carboxyvinyltransferase: aroA (YPO1390).
(7) 5-O-(1-Carboxyvinyl)-3-phosphoshikimate <=> Chorismate. 5-O-(1-Carboxyvinyl)-3-phosphoshikimate <=> Chorismate + Orthophosphate (R01714, EC 4.2.3.5). Catalysed by chorismate synthase: aroC (YPO2751).

Tryptophan biosynthesis, chorismate => tryptophan (module M00023, complete in this genome):
(1) Chorismate <=> Anthranilate. Chorismate + Ammonia <=> Anthranilate + Pyruvate + H2O (R00985, EC 4.1.3.27). Catalysed by anthranilate synthase component I: trpE (YPO2208); anthranilate synthase component II: trpG (YPO2207). Alternatively: Chorismate + L-Glutamine <=> Anthranilate + Pyruvate + L-Glutamate (R00986, EC 4.1.3.27). Catalysed by anthranilate synthase component I: trpE; anthranilate synthase component II: trpG.
(2) Anthranilate <=> N-(5-Phospho-D-ribosyl)anthranilate. N-(5-Phospho-D-ribosyl)anthranilate + Diphosphate <=> Anthranilate + 5-Phospho-alpha-D-ribose 1-diphosphate (R01073, EC 2.4.2.18). Catalysed by anthranilate phosphoribosyltransferase: trpD (YPO2206).
(3) N-(5-Phospho-D-ribosyl)anthranilate <=> 1-(2-Carboxyphenylamino)-1-deoxy-D-ribulose 5-phosphate (R03509, EC 5.3.1.24). Catalysed by indole-3-glycerol phosphate synthase / phosphoribosylanthranilate isomerase: trpC (YPO2205).
(4) 1-(2-Carboxyphenylamino)-1-deoxy-D-ribulose 5-phosphate <=> Indoleglycerol phosphate. 1-(2-Carboxyphenylamino)-1-deoxy-D-ribulose 5-phosphate <=> Indoleglycerol phosphate + CO2 + H2O (R03508, EC 4.1.1.48). Catalysed by indole-3-glycerol phosphate synthase / phosphoribosylanthranilate isomerase: trpC.
(5) Indoleglycerol phosphate <=> L-Tryptophan. L-Serine + Indoleglycerol phosphate <=> L-Tryptophan + D-Glyceraldehyde 3-phosphate + H2O (R02722, EC 4.2.1.20). Catalysed by tryptophan synthase alpha chain: trpA (YPO2203); tryptophan synthase beta chain: trpB (YPO2204).

Glyoxylate cycle (module M00012, complete in this genome):
(1) Acetyl-CoA + Oxaloacetate <=> Citrate. Citrate + CoA <=> Acetyl-CoA + H2O + Oxaloacetate (R00351, EC 2.3.3.1). Catalysed by citrate synthase: gltA (YPO1108).
(2) Citrate <=> cis-Aconitate. Citrate <=> cis-Aconitate + H2O (R01325, EC 4.2.1.3). Catalysed by aconitate hydratase: acn (YPO2221); aconitate hydratase 2 / 2-methylisocitrate dehydratase: acnB (YPO3415).
(3) cis-Aconitate <=> Isocitrate. Isocitrate <=> cis-Aconitate + H2O (R01900, EC 4.2.1.3). Catalysed by aconitate hydratase: acn; aconitate hydratase 2 / 2-methylisocitrate dehydratase: acnB.
(4) Isocitrate <=> Glyoxylate. Isocitrate <=> Succinate + Glyoxylate (R00479, EC 4.1.3.1). Catalysed by isocitrate/methylisocitrate lyase: aceA (YPO3725).
(5) Acetyl-CoA + Glyoxylate <=> (S)-Malate. (S)-Malate + CoA <=> Acetyl-CoA + H2O + Glyoxylate (R00472, EC 2.3.3.9). Catalysed by malate synthase: aceB (YPO3726).
(6) (S)-Malate <=> Oxaloacetate. (S)-Malate + NAD+ <=> Oxaloacetate + NADH + H+ (R00342, EC 1.1.1.37). Catalysed by malate dehydrogenase: mdh (YPO3516).

Threonine biosynthesis, aspartate => homoserine => threonine (module M00018, complete in this genome):
(1) L-Aspartate <=> 4-Phospho-L-aspartate. ATP + L-Aspartate <=> ADP + 4-Phospho-L-aspartate (R00480, EC 2.7.2.4). Catalysed by aspartate kinase: apk (YPO3719); bifunctional aspartokinase / homoserine dehydrogenase 1: thrA (YPO0459); bifunctional aspartokinase / homoserine dehydrogenase 2: metL (YPO0116).
(2) 4-Phospho-L-aspartate <=> L-Aspartate 4-semialdehyde. L-Aspartate 4-semialdehyde + Orthophosphate + NADP+ <=> 4-Phospho-L-aspartate + NADPH + H+ (R02291, EC 1.2.1.11). Catalysed by aspartate-semialdehyde dehydrogenase: asd (YPO3949).
(3) L-Aspartate 4-semialdehyde <=> L-Homoserine. L-Homoserine + NAD+ <=> L-Aspartate 4-semialdehyde + NADH + H+ (R01773, EC 1.1.1.3). Catalysed by bifunctional aspartokinase / homoserine dehydrogenase 1: thrA; bifunctional aspartokinase / homoserine dehydrogenase 2: metL. Alternatively: L-Homoserine + NADP+ <=> L-Aspartate 4-semialdehyde + NADPH + H+ (R01775, EC 1.1.1.3). Catalysed by bifunctional aspartokinase / homoserine dehydrogenase 1: thrA; bifunctional aspartokinase / homoserine dehydrogenase 2: metL.
(4) L-Homoserine <=> O-Phospho-L-homoserine. ATP + L-Homoserine <=> ADP + O-Phospho-L-homoserine (R01771, EC 2.7.1.39). Catalysed by homoserine kinase: thrB (YPO0460).
(5) O-Phospho-L-homoserine <=> L-Threonine. O-Phospho-L-homoserine + H2O <=> L-Threonine + Orthophosphate (R01466, EC 4.2.3.1). Catalysed by threonine synthase: thrC (YPO0461).

Pantothenate biosynthesis, valine/L-aspartate => pantothenate (module M00119, complete in this genome):
(1) L-Valine <=> 3-Methyl-2-oxobutanoic acid. Reaction R01214 (ilvE), as in step 5 of module M00019.
(2) 3-Methyl-2-oxobutanoic acid <=> 2-Dehydropantoate. 5,10-Methylenetetrahydrofolate + 3-Methyl-2-oxobutanoic acid + H2O <=> Tetrahydrofolate + 2-Dehydropantoate (R01226, EC 2.1.2.11). Catalysed by 3-methyl-2-oxobutanoate hydroxymethyltransferase: panB (YPO3401).
(3) 2-Dehydropantoate <=> (R)-Pantoate. (R)-Pantoate + NADP+ <=> 2-Dehydropantoate + NADPH + H+ (R02472, EC 1.1.1.169). Catalysed by 2-dehydropantoate 2-reductase: apbA (YPO3171).
(4) New starting compound: L-Aspartate <=> beta-Alanine. L-Aspartate <=> beta-Alanine + CO2 (R00489, EC 4.1.1.11). Catalysed by aspartate 1-decarboxylase: panD (YPO3403).
(5) (R)-Pantoate + beta-Alanine <=> Pantothenate. ATP + (R)-Pantoate + beta-Alanine <=> AMP + Diphosphate + Pantothenate (R02473, EC 6.3.2.1). Catalysed by pantoate--beta-alanine ligase: panC (YPO3402).

Leucine biosynthesis, 2-oxoisovalerate => 2-oxoisocaproate (module M00432, complete in this genome):
(1) 3-Methyl-2-oxobutanoic acid + Acetyl-CoA <=> alpha-Isopropylmalate. alpha-Isopropylmalate + CoA <=> Acetyl-CoA + 3-Methyl-2-oxobutanoic acid + H2O (R01213, EC 2.3.3.13). Catalysed by 2-isopropylmalate synthase: leuA (YPO0533).
(2) alpha-Isopropylmalate <=> (2R,3S)-3-Isopropylmalate. alpha-Isopropylmalate <=> 2-Isopropylmaleate + H2O (R03968, EC 4.2.1.33). Catalysed by 3-isopropylmalate/(R)-2-methylmalate dehydratase large subunit: leuC (YPO0531); 3-isopropylmalate/(R)-2-methylmalate dehydratase small subunit: leuD (YPO0530). Then: (2R,3S)-3-Isopropylmalate <=> 2-Isopropylmaleate + H2O (R04001, EC 4.2.1.33). Catalysed by 3-isopropylmalate/(R)-2-methylmalate dehydratase large subunit: leuC; 3-isopropylmalate/(R)-2-methylmalate dehydratase small subunit: leuD.
(3) (2R,3S)-3-Isopropylmalate => 4-Methyl-2-oxopentanoate. (2R,3S)-3-Isopropylmalate + NAD+ <=> (2S)-2-Isopropyl-3-oxosuccinate + NADH + H+ (R04426, EC 1.1.1.85). Catalysed by 3-isopropylmalate dehydrogenase: leuB (YPO0532). Then: 4-Methyl-2-oxopentanoate + CO2 <=> (2S)-2-Isopropyl-3-oxosuccinate (R01652). Non-enzymatic.

Phenylalanine biosynthesis, chorismate => phenylpyruvate => phenylalanine (module M00024, complete in this genome):
(1) Chorismate <=> Prephenate (R01715, EC 5.4.99.5). Catalysed by chorismate mutase: YPO1353; chorismate mutase / prephenate dehydrogenase: tyrA (YPO3285).
